One subsystem of AGORA 1.03 Kocuria rhizophila DC2201, a genome-scale metabolic model of Kocuria rhizophila DC2201: 12 reactions and 13 genes.

1. acyl-carrier protein synthase, EC 2.7.8.7
   apoprotein + Coenzyme A -> acyl carrier protein + proton + adenosine 3,5-bismonophosphate(4-)  (cytosol)
   Genes: g.1142.peg.1324 or g.1142.peg.1110

2. ATP:Pantothenate 4-Phosphotransferase
   ATP + pantetheine <-> ADP + proton + Pantetheine 4-phosphate  (cytosol)
   Genes: g.1142.peg.1067

3. Phosphopantetheine Adenylyltransferase (Ec 2.7.7.3)
   ATP + proton + Pantetheine 4-phosphate -> Dephospho-CoA + Diphosphate  (cytosol)
   Genes: 378753.3.peg.1008 or 378753.3.peg.1400

4. Dephospho Coenzyme A Kinase, EC 2.7.1.24
   ATP + Dephospho-CoA -> ADP + Coenzyme A + proton  (cytosol)
   Genes: 378753.3.peg.1163

5. 2 dehydropantoate formaldehyde lyase 3 methyl 2 oxobutanoate forming
   2-Dehydropantoate <-> 3-methyl-2-oxobutanoate + formaldehyde  (cytosol)
   Genes: g.1142.peg.796

6. 3-methyl-2-oxobutanoate hydroxymethyltransferase, EC 2.1.2.11
   3-methyl-2-oxobutanoate + Water + 5,10-Methylenetetrahydrofolate -> 2-Dehydropantoate + 5,6,7,8-Tetrahydrofolate  (cytosol)
   Genes: 378753.3.peg.1054

7. 2 dehydropantoate 2 reductase
   2-Dehydropantoate + proton + Nicotinamide adenine dinucleotide phosphate - reduced <-> Nicotinamide adenine dinucleotide phosphate + (R)-Pantoate  (cytosol)
   Genes: g.1142.peg.2020

8. pantothenate synthase, EC 6.3.2.1
   beta-alanine + ATP + (R)-Pantoate -> AMP + proton + (R)-Pantothenate + Diphosphate  (cytosol)
   Genes: 378753.3.peg.1910

9. Pantothenate Kinase, EC 2.7.1.33
   ATP + (R)-Pantothenate -> D-4-Phosphopantothenate + ADP + proton  (cytosol)
   Genes: 378753.3.peg.637

10. Phosphopantothenate-Cysteine Ligase, EC 6.3.2, 6.3.2.5
   D-4-Phosphopantothenate + ATP + L-cysteine -> N-((R)-4-Phosphopantothenoyl)-L-cysteine + AMP + proton + Diphosphate  (cytosol)
   Genes: 378753.3.peg.1296

11. Phosphopantothenoylcysteine Decarboxylase, EC 4.1.1.36
   N-((R)-4-Phosphopantothenoyl)-L-cysteine + proton -> carbon dioxide + Pantetheine 4-phosphate  (cytosol)
   Genes: 378753.3.peg.1296

12. (R)-4-Phosphopantothenate:L-Cysteine Ligase Ec:6.3.2.5
   D-4-Phosphopantothenate + CTP + L-cysteine -> N-((R)-4-Phosphopantothenoyl)-L-cysteine + CMP + proton + Diphosphate  (cytosol)
   Genes: g.1142.peg.798

Genes: g.1142.peg.796, g.1142.peg.1324, g.1142.peg.1110, 378753.3.peg.1163, g.1142.peg.2020, 378753.3.peg.1054, 378753.3.peg.1910, 378753.3.peg.637, 378753.3.peg.1296, 378753.3.peg.1008, 378753.3.peg.1400, g.1142.peg.1067, g.1142.peg.798

Subsystem: CoA synthesis